One subsystem of AGORA2 Escherichia coli TW10119, a genome-scale metabolic model of Escherichia coli TW10119, version 2.01: 10 reactions and 15 genes.

reaction | equation | compartment | EC | gene rule | PMID
glutamate racemase | D-Glutamate <=> L-glutamate | cytosol | 5.1.1.3 | 1005522.3.5593.peg | -
4-aminobutyrate transaminase | 4-Aminobutanoate + 2-Oxoglutarate <=> L-glutamate + Succinic semialdehyde | cytosol | 2.6.1.19 | ECTW10119_RS14975 or ECTW10119_RS07330 | -
L-Alanine Transaminase | 2-Oxoglutarate + L-alanine <=> L-glutamate + Pyruvate | cytosol | 2.6.1.2 | 1005522.3.3557.peg | -
Glutamine Synthetase | ATP + L-glutamate + Ammonium => ADP + L-glutamine + H+ + phosphate | cytosol | 6.3.1.2 | 1005522.3.5476_18.peg | -
glutaminase | L-glutamine + H2O => L-glutamate + Ammonium | cytosol | 1.4.1.13, 1.4.7.1, 3.5.1.2, 3.5.1.38, 4.3.3.6, 6.3.4.2, 6.3.5.2, 6.3.5.4, 6.3.5.5 | 1005522.3.1013.peg or 1005522.3.920.peg | -
Glutamate Decarboxylase | L-glutamate + H+ => 4-Aminobutanoate + CO2 | cytosol | 4.1.1.15 | ECTW10119_RS21020 or ECTW10119_RS03065 | -
L-Glutamate:NADP+ oxidoreductase (transaminating) | 2 L-glutamate + NADP+ <=> 2-Oxoglutarate + L-glutamine + H+ + NADPH | cytosol | 1.4.1.13 | ECTW10119_RS04565 and (ECTW10119_RS04560 or ECTW10119_RS07785) | -
glutamate synthase (NADH2) | 2-Oxoglutarate + L-glutamine + H+ + NADH => 2 L-glutamate + NAD+ | cytosol | 1.4.1.13 | 1005522.3.4703_1.peg or 1005522.3.4704_2.peg | -
1-pyrroline-5-carboxylate dehydrogenase | 1-Pyrroline-5-carboxylate + 2 H2O + NAD+ => L-glutamate + H+ + NADH | cytosol | 1.5.1.12 | ECTW10119_RS17875 | -
1-pyrroline-5-carboxylate dehydrogenase | L-Glutamate 5-semialdehyde + H2O + NAD+ => L-glutamate + 2 H+ + NADH | cytosol | 1.5.1.12 | ECTW10119_RS17875 | -

Subsystem: Glutamate metabolism